L-lysine biosynthesis I in Phycisphaera mikurensis
Subsystem of Phycisphaera-mikurensis (paromita98/RECONSTRUCTION-OF-GENOME-SCALE-METABOLIC-MODEL), a genome-scale metabolic model of Phycisphaera mikurensis. It holds 7 reactions and 2 genes.

1. ATP:L-aspartate 4-phosphotransferase (rxn00337_c0), EC 2.7.2.4
   ATP + L-Aspartate ⇌ ADP + 4-Phospho-L-aspartate  (cytosol)

2. L-Aspartate-4-semialdehyde:NADP+ oxidoreductase (phosphorylating) (rxn01643_c0), EC 1.2.1.11
   Phosphate + NADP + L-Aspartate4-semialdehyde ⇌ H+ + NADPH + 4-Phospho-L-aspartate  (cytosol)
   Genes: NC_017080_1_427181_426087

3. L-Aspartate-4-semialdehyde hydro-lyase (adding pyruvate and cyclizing) (rxn01644_c0), EC 4.3.3.7, 4.2.1.52
   Pyruvate + L-Aspartate4-semialdehyde → H+ + H2O + (2S,4S)-4-Hydroxy-2,3,4,5-tetrahydrodipicolinate  (cytosol)
   Genes: NC_017080_1_817646_818497

4. 2,3,4,5-Tetrahydrodipicolinate:NAD+ oxidoreductase (rxn02928_c0), EC 1.17.1.8, 1.3.1.26
   H+ + NADH + (2S,4S)-4-Hydroxy-2,3,4,5-tetrahydrodipicolinate → H2O + NAD + tetrahydrodipicolinate  (cytosol)

5. 2,3,4,5-Tetrahydrodipicolinate:NADP+ oxidoreductase (rxn02929_c0), EC 1.17.1.8, 1.3.1.26
   H+ + NADPH + (2S,4S)-4-Hydroxy-2,3,4,5-tetrahydrodipicolinate → H2O + NADP + tetrahydrodipicolinate  (cytosol)

6. LL-2,6-Diaminoheptanedioate 2-epimerase (rxn01974_c0), EC 5.1.1.7
   LL-2,6-Diaminopimelate ⇌ meso-2,6-Diaminopimelate  (cytosol)

7. meso-2,6-diaminoheptanedioate carboxy-lyase (L-lysine-forming) (rxn00313_c0), EC 4.1.1.20
   H+ + meso-2,6-Diaminopimelate → CO2 + L-Lysine  (cytosol)